Vitamin B6 metabolism - Stutzerimonas stutzeri DSM 4166
KEGG pathway psr00750
Organism: Stutzerimonas stutzeri DSM 4166 (Prokaryotes > Bacteria > other Gammaproteobacteria > Stutzerimonas)
Derived from the reference map by orthology, which does not show that the pathway is active here.
Class: Metabolism > Metabolism of cofactors and vitamins

Pyridoxal phosphate biosynthesis, erythrose-4P => pyridoxal-P (module M00124, complete in this genome)
1. D-Erythrose 4-phosphate <=> 4-Phospho-D-erythronate. D-Erythrose 4-phosphate + NAD+ + H2O <=> 4-Phospho-D-erythronate + NADH + H+ (R01825, EC 1.2.1.72). Catalysed by D-erythrose 4-phosphate dehydrogenase: epd (PSTAA_4070).
2. 4-Phospho-D-erythronate <=> 2-Oxo-3-hydroxy-4-phosphobutanoate. 4-Phospho-D-erythronate + NAD+ <=> 2-Oxo-3-hydroxy-4-phosphobutanoate + NADH + H+ (R04210, EC 1.1.1.290). Catalysed by erythronate-4-phosphate dehydrogenase: pdxB (PSTAA_1846).
3. 2-Oxo-3-hydroxy-4-phosphobutanoate <=> O-Phospho-4-hydroxy-L-threonine. O-Phospho-4-hydroxy-L-threonine + 2-Oxoglutarate <=> 2-Oxo-3-hydroxy-4-phosphobutanoate + L-Glutamate (R05085, EC 2.6.1.52). Catalysed by phosphoserine aminotransferase: serC (PSTAA_2368), PSTAA_2099.
4. O-Phospho-4-hydroxy-L-threonine => 2-Amino-3-oxo-4-phosphonooxybutyrate. O-Phospho-4-hydroxy-L-threonine + NAD+ <=> 2-Amino-3-oxo-4-phosphonooxybutyrate + NADH + H+ (R05681, EC 1.1.1.262). Catalysed by 4-hydroxythreonine-4-phosphate dehydrogenase: pdxA (PSTAA_0665).
5. 2-Amino-3-oxo-4-phosphonooxybutyrate => 3-Amino-2-oxopropyl phosphate. 2-Amino-3-oxo-4-phosphonooxybutyrate <=> 3-Amino-2-oxopropyl phosphate + CO2 (R07406, EC 1.1.1.262). Catalysed by 4-hydroxythreonine-4-phosphate dehydrogenase: pdxA.
6. 3-Amino-2-oxopropyl phosphate => Pyridoxine phosphate. 3-Amino-2-oxopropyl phosphate + 1-Deoxy-D-xylulose 5-phosphate <=> Pyridoxine phosphate + Orthophosphate + 2 H2O (R05838, EC 2.6.99.2). Catalysed by pyridoxine 5-phosphate synthase: pdxJ (PSTAA_1197).
7. Pyridoxine phosphate => Pyridoxal phosphate. Pyridoxine phosphate + Oxygen <=> Hydrogen peroxide + Pyridoxal phosphate (R00278, EC 1.4.3.5). Catalysed by pyridoxamine 5'-phosphate oxidase: pdxH (PSTAA_1549).

Further reactions
  O-Phospho-4-hydroxy-L-threonine => 4-Hydroxy-L-threonine. O-Phospho-4-hydroxy-L-threonine + H2O <=> 4-Hydroxy-L-threonine + Orthophosphate (R05086, EC 4.2.3.1). Catalysed by threonine synthase: thrC (PSTAA_1161).
  Pyridoxine <=> Pyridoxal. Pyridoxine + Oxygen <=> Pyridoxal + Hydrogen peroxide (R01711, EC 1.4.3.5). Catalysed by pyridoxamine 5'-phosphate oxidase: pdxH.
  Pyridoxamine phosphate => Pyridoxal phosphate. Pyridoxamine phosphate + H2O + Oxygen <=> Pyridoxal phosphate + Ammonia + Hydrogen peroxide (R00277, EC 1.4.3.5). Catalysed by pyridoxamine 5'-phosphate oxidase: pdxH.
  Pyridoxamine <=> Pyridoxal. Pyridoxamine + H2O + Oxygen <=> Pyridoxal + Ammonia + Hydrogen peroxide (R01710, EC 1.4.3.5). Catalysed by pyridoxamine 5'-phosphate oxidase: pdxH.

Modules complete in this genome
  Pyridoxal phosphate biosynthesis, erythrose-4P => pyridoxal-P (M00124)
